One subsystem of Path2Models BMID000000140534, a genome-scale metabolic model of Bacillus selenitireducens (strain ATCC 700615 / DSM 15326 / MLS10): 44 reactions and 51 genes.
The model assigns no subsystems; reactions are grouped by the KEGG pathway of their KEGG reaction, so a group may be only a fragment of its pathway. Arrows are two-way because the pipeline did not curate directions.

- ATP + L-aspartate(1-) <=> 4-phosphonato-L-aspartic acid(2-) + ADP in the intracellular. ATP:L-aspartate 4-phosphotransferase (EC 2.7.2.4), encoded by Bsel_1399 or Bsel_1797 or Bsel_3267 or MetaCyc_GHLG_1861_MONOMER or MetaCyc_GHLG_1461_MONOMER or MetaCyc_GHLG_3356_MONOMER.
- H(+) + 4-phosphonato-L-aspartic acid(2-) + NADPH <=> L-aspartate 4-semialdehyde + NADP(+) + phosphate in the intracellular. L-Aspartate-4-semialdehyde:NADP+ oxidoreductase (phosphorylating) (EC 1.2.1.11), encoded by Bsel_1796 or MetaCyc_GHLG_1860_MONOMER.
- H(+) + NADH(2-) + L-aspartate 4-semialdehyde <=> L-homoserine zwitterion + NAD(+) in the intracellular. L-Homoserine:NAD+ oxidoreductase (EC 1.1.1.3), encoded by Bsel_3261.
- H(+) + L-aspartate 4-semialdehyde + NADPH <=> L-homoserine zwitterion + NADP(+) in the intracellular. L-homoserine:NADP+ oxidoreductase (EC 1.1.1.3), encoded by Bsel_3261 or MetaCyc_GHLG_3350_MONOMER.
- CoA + O-succinyl-L-homoserinate(1-) <=> L-homoserine zwitterion + succinyl-CoA(5-) in the intracellular. Succinyl-CoA:L-homoserine O-succinyltransferase (EC 2.3.1.46), encoded by Bsel_3265.
- CoA + O-acetyl-L-homoserine zwitterion <=> acetyl-CoA(4-) + L-homoserine zwitterion in the intracellular. Acetyl-CoA:L-homoserine O-acetyltransferase (EC 2.3.1.31), no gene assigned.
- CoA + O-acetyl-L-serine zwitterion <=> acetyl-CoA(4-) + L-serine in the intracellular. acetyl-CoA:L-serine O-acetyltransferase (EC 2.3.1.30), encoded by Bsel_0090 or MetaCyc_GHLG_114_MONOMER.
- 2-aminoacrylic acid + H2O <=> L-serine in the intracellular. L-Serine hydro-lyase (EC 4.3.1.17), encoded by Bsel_1704 or Bsel_1705.
- H2O + L-cystathionine dizwitterion <=> homocysteine zwitterion + L-serine in the intracellular. L-serine hydro-lyase (adding homocysteine; L-cystathionine-forming) (EC 4.2.1.22), encoded by MetaCyc_GHLG_1307_MONOMER.
- L-methionine zwitterion + (6S)-5,6,7,8-tetrahydrofolate <=> homocysteine zwitterion + 5-methyltetrahydrofolate(2-) in the intracellular. 5-Methyltetrahydrofolate:L-homocysteine S-methyltransferase (EC 2.1.1.13, 2.1.1.14), encoded by Bsel_0486 or MetaCyc_GHLG_516_MONOMER.
- H2O + L-cystathionine dizwitterion <=> homocysteine zwitterion + NH4(+) + pyruvate in the intracellular. L-cystathionine L-homocysteine-lyase (deaminating; pyruvate-forming) (EC 4.4.1.8), encoded by Bsel_0445 or Bsel_0484 or MetaCyc_GHLG_514_MONOMER.
- homocysteine zwitterion + (S)-4,5-dihydroxypentane-2,3-dione <=> S-(5-deoxy-D-ribos-5-yl)-L-homocysteine zwitterion in the intracellular. S-(5-deoxy-D-ribos-5-yl)-L-homocysteine homocysteine-lyase [(4S)-4,5-dihydroxypentan-2,3-dione-forming] (EC 4.4.1.21), encoded by Bsel_1584 or MetaCyc_GHLG_1648_MONOMER.
- adenine + S-(5-deoxy-D-ribos-5-yl)-L-homocysteine zwitterion <=> S-adenosyl-L-homocysteine + H2O in the intracellular. S-Adenosyl-L-homocysteine homocysteinylribohydrolase (EC 3.2.2.9), encoded by Bsel_2431 or MetaCyc_GHLG_2501_MONOMER.
- H(+) + S-adenosyl-L-homocysteine + L-methionine zwitterion <=> homocysteine zwitterion + S-adenosyl-L-methionine in the intracellular. S-Adenosyl-L-methionine:L-homocysteine S-methyltransferase (EC 2.1.1.-, 2.1.1.10), encoded by Bsel_0486 or MetaCyc_GHLG_2694_MONOMER.
- H(+) + S-adenosyl-L-methionine <=> CO(2) + S-adenosylmethioninaminium in the intracellular. S-adenosyl-L-methionine carboxy-lyase [(5-deoxy-5-adenosyl)(3-aminopropyl)methylsulfonium-forming] (EC 4.1.1.50), encoded by Bsel_1926 or MetaCyc_GHLG_1991_MONOMER.
- H(+) + spermidine(3+) + 5'-S-methyl-5'-thioadenosine <=> putrescine + S-adenosylmethioninaminium in the intracellular. S-adenosylmethioninamine:putrescine 3-aminopropyltransferase (EC 2.5.1.16), encoded by Bsel_3194 or Bsel_3213 or MetaCyc_GHLG_3283_MONOMER or MetaCyc_GHLG_3302_MONOMER.
- H(+) + 5'-S-methyl-5'-thioadenosine + spermine(4+) <=> spermidine(3+) + S-adenosylmethioninaminium in the intracellular. S-adenosylmethioninamine:spermidine 3-aminopropyltransferase (EC 2.5.1.16, 2.5.1.22), encoded by Bsel_3194 or Bsel_3213.
- H2O + ATP + L-methionine zwitterion <=> diphosphate(3-) + S-adenosyl-L-methionine + phosphate in the intracellular. ATP:L-methionine S-adenosyltransferase (EC 2.5.1.6), encoded by Bsel_1229 or MetaCyc_GHLG_1291_MONOMER.
- O-succinyl-L-homoserinate(1-) + hydrogen sulfide <=> homocysteine zwitterion + succinate(2-) in the intracellular. O4-succinyl-L-homoserine:hydrogen sulfide S-(3-amino-3-carboxypropyl)transferase (EC 2.5.1.-, 2.5.1.48, 4.2.99.9), encoded by Bsel_0483.
- H(+) + thioredoxin + trioxidosulfanidosulfate(1-) + O-acetyl-L-homoserine zwitterion <=> homocysteine zwitterion + thioredoxin disulfide + acetate + HSO(3)(-) in the intracellular. O-acetyl-L-homoserine acetate-lyase (L-homocysteine forming) (EC 2.5.1.49), encoded by Bsel_0483 or Bsel_1212.
- acetate + L-cysteine zwitterion <=> O-acetyl-L-serine zwitterion + hydrogen sulfide in the intracellular. O3-acetyl-L-serine:hydrogen-sulfide 2-amino-2-carboxyethyltransferase (EC 2.5.1.47, 2.5.1.49, 2.5.1.65, 4.2.99.8), encoded by Bsel_1245 or MetaCyc_GHLG_1307_MONOMER.
- H(+) + S-sulfo-L-cysteine + acetate <=> trioxidosulfanidosulfate(1-) + O-acetyl-L-serine zwitterion in the intracellular. O3-Acetyl-L-serine acetate-lyase (adding hydrogen sulfide) (EC 2.5.1.47, 2.5.1.48), encoded by MetaCyc_GHLG_1307_MONOMER.
- pyruvate + trioxidosulfanidosulfate(1-) <=> 3-mercaptopyruvate + HSO(3)(-) in the intracellular. 3-Mercaptopyruvate:cyanide sulfurtransferase (EC 2.8.1.2), encoded by Bsel_2866 or Bsel_3279.
- 2-oxoglutarate + L-cysteine zwitterion <=> 3-mercaptopyruvate + glutamate(1-) in the intracellular. L-cysteine:2-oxoglutarate aminotransferase (EC 2.6.1.1), encoded by Bsel_2096.
- H(+) + NADH(2-) + 3-mercaptopyruvate <=> NAD(+) + 3-Mercaptolactate in the intracellular. 3-Mercaptolactate:NAD+ oxidoreductase (EC 1.1.1.27), encoded by Bsel_2311.
- 2-oxoglutarate + L-cysteine zwitterion <=> 3-mercaptopyruvate + L-glutamate in the intracellular. L-Cysteine:2-oxoglutarate aminotransferase (EC 2.6.1.1, 2.6.1.3), encoded by Bsel_2096.
- 2-oxoglutarate + L-cysteate(1-) <=> 3-sulfonatopyruvate(2-) + L-glutamate in the intracellular. L-cysteate:2-oxoglutarate aminotransferase (EC 2.6.1.1), encoded by Bsel_2096.
- 2-oxoglutarate + 3-sulfino-L-alanine <=> 3-sulfinyl-pyruvate + L-glutamate in the intracellular. 3-sulfino-L-alanine:2-oxoglutarate aminotransferase (EC 2.6.1.-, 2.6.1.1), encoded by Bsel_2096.
- H2O + L-cysteine zwitterion <=> H(+) + NH4(+) + pyruvate + hydrogen sulfide in the intracellular. L-Cysteine hydrogen-sulfide-lyase (deaminating; pyruvate-forming) (EC 4.1.99.1, 4.4.1.1, 4.4.1.8), encoded by Bsel_0445 or Bsel_0484 or MetaCyc_GHLG_514_MONOMER.
- O-acetyl-L-homoserine zwitterion + hydrogen sulfide <=> homocysteine zwitterion + acetate in the intracellular. O-acetyl-L-homoserine:hydrogen sulfide S-(3-amino-3-carboxypropyl)transferase (EC 2.5.1.49, 4.2.99.10, 4.2.99.8), encoded by Bsel_1212 or Bsel_0483 or MetaCyc_GHLG_516_MONOMER or MetaCyc_GHLG_1274_MONOMER.
- H(+) + acetate + L-cystathionine dizwitterion <=> L-cysteine zwitterion + O-acetyl-L-homoserine zwitterion in the intracellular. O-Acetyl-L-homoserine succinate-lyase (adding cysteine) (EC 2.5.1.48, 2.5.1.49, 4.2.99.9), encoded by Bsel_0483.
- H(+) + succinate(2-) + L-cystathionine dizwitterion <=> L-cysteine zwitterion + O-succinyl-L-homoserinate(1-) in the intracellular. O-Succinyl-L-homoserine succinate-lyase (adding cysteine) (EC 2.5.1.48, 4.2.99.9), encoded by Bsel_0483 or MetaCyc_GHLG_513_MONOMER or MetaCyc_GHLG_589_MONOMER.
- H2O + L-cystathionine dizwitterion <=> NH4(+) + 2-oxobutanoate + L-cysteine zwitterion in the intracellular. L-cystathionine cysteine-lyase (deaminating; 2-oxobutanoate-forming) (EC 4.4.1.1), encoded by MetaCyc_GHLG_514_MONOMER.
- H2O + L-methionine zwitterion <=> NH4(+) + 2-oxobutanoate + methanethiol in the intracellular. L-methionine methanethiol-lyase (deaminating;2-oxobutanoate-forming) (EC 4.4.1.11), encoded by Bsel_2028 or MetaCyc_GHLG_2093_MONOMER.
- H(+) + H2O + O-succinyl-L-homoserinate(1-) <=> 2 H(+) + NH4(+) + 2-oxobutanoate + succinate(2-) in the intracellular. O-Succinyl-L-homoserine succinate-lyase (deaminating; 2-oxobutanoate-forming) (EC 2.5.1.48, 4.2.99.9), encoded by Bsel_0483 or MetaCyc_GHLG_513_MONOMER or MetaCyc_GHLG_589_MONOMER.
- H2O + L-cystine zwitterion <=> NH4(+) + pyruvate + 3-disulfanyl-L-alanine zwitterion in the intracellular. L-Cystine L-Cysteine-lyase (deaminating) (EC 4.4.1.1, 4.4.1.8), encoded by Bsel_0445 or Bsel_0484.
- homocysteine zwitterion + betaine <=> N,N-dimethylglycine zwitterion + L-methionine zwitterion in the intracellular. Trimethylaminoacetate:L-homosysteine S-methyltransferase (EC 2.1.1.5), encoded by Bsel_0486.
- homocysteine zwitterion + 5-methyltetrahydropteroyltri-L-glutamate(4-) <=> tetrahydropteroyltri-L-glutamate(4-) + L-methionine zwitterion in the intracellular. 5-Methyltetrahydropteroyltri-L-glutamate:L-homocysteine S-methyltransferase (EC 2.1.1.14), encoded by Bsel_0486 or MetaCyc_GHLG_516_MONOMER.
- S-methyl-5-thio-alpha-D-ribose 1-phosphate(2-) <=> S-methyl-5-thio-D-ribulose 1-phosphate(2-) in the intracellular. 5-Methylthio-5-deoxy-D-ribose-1-phosphate ketol-isomerase (EC 5.3.1.23), encoded by Bsel_3120 or MetaCyc_GHLG_3209_MONOMER.
- H2O + 5-(methylsulfanyl)-2,3-dioxopentyl phosphate(2-) <=> S-methyl-5-thio-D-ribulose 1-phosphate(2-) in the intracellular. S-methyl-5-thio-D-ribulose-1-phosphate hydro-lyase (EC 4.2.1.109), encoded by MetaCyc_GHLG_3209_MONOMER.
- H(+) + S-methyl-5-thio-alpha-D-ribose 1-phosphate(2-) + ADP <=> ATP + 5-S-methyl-5-thio-alpha-D-ribofuranose in the intracellular. ATP:S5-methyl-5-thio-D-ribose 1-phosphotransferase (EC 2.7.1.100), encoded by Bsel_3121 or MetaCyc_GHLG_3210_MONOMER.
- adenine + 5-S-methyl-5-thio-alpha-D-ribofuranose <=> 5'-S-methyl-5'-thioadenosine + H2O in the intracellular. Methylthioadenosine methylthioribohydrolase (EC 3.2.2.16, 3.2.2.9), encoded by Bsel_2431 or MetaCyc_GHLG_2501_MONOMER.
- H(+) + 4-methylthio-2-oxobutanoate + formate <=> dioxygen + 1,2-dihydroxy-3-keto-5-methylthiopentene in the intracellular. 1,2-dihydroxy-5-(methylthio)pent-1-en-3-one:oxygen oxidoreductase (formate-forming) (EC 1.13.11.54), no gene assigned.
- H2O + 5-(methylsulfanyl)-2,3-dioxopentyl phosphate(2-) <=> H(+) + 1,2-dihydroxy-3-keto-5-methylthiopentene + phosphate in the intracellular. 2-hydroxy-5-(methylthio)-3-oxopent-1-enyl phosphate phosphohydrolase (EC 3.1.3.77, 3.1.3.87), encoded by MetaCyc_GHLG_2000_MONOMER.

Genes: Bsel_1399, Bsel_1797, Bsel_3267, MetaCyc_GHLG_1861_MONOMER, MetaCyc_GHLG_1461_MONOMER, MetaCyc_GHLG_3356_MONOMER, Bsel_1796, MetaCyc_GHLG_1860_MONOMER, Bsel_3261, MetaCyc_GHLG_3350_MONOMER, Bsel_3120, MetaCyc_GHLG_3209_MONOMER, Bsel_3121, MetaCyc_GHLG_3210_MONOMER, Bsel_2431, MetaCyc_GHLG_2501_MONOMER, Bsel_3194, Bsel_3213, MetaCyc_GHLG_3283_MONOMER, MetaCyc_GHLG_3302_MONOMER, Bsel_1926, MetaCyc_GHLG_1991_MONOMER, Bsel_0486, MetaCyc_GHLG_516_MONOMER, Bsel_0445, Bsel_0484, MetaCyc_GHLG_514_MONOMER, Bsel_1229, MetaCyc_GHLG_1291_MONOMER, Bsel_1584, MetaCyc_GHLG_1648_MONOMER, Bsel_0483, Bsel_2028, MetaCyc_GHLG_2093_MONOMER, Bsel_1245, MetaCyc_GHLG_1307_MONOMER, Bsel_0090, MetaCyc_GHLG_114_MONOMER, Bsel_1704, Bsel_1705, Bsel_2096, Bsel_2866, Bsel_3279, Bsel_2311, Bsel_3265, MetaCyc_GHLG_513_MONOMER, MetaCyc_GHLG_589_MONOMER, Bsel_1212, MetaCyc_GHLG_1274_MONOMER, MetaCyc_GHLG_2694_MONOMER, MetaCyc_GHLG_2000_MONOMER

Subsystem: Cysteine and methionine metabolism